One subsystem of filtered-Reactions.tbl (DriesClose/Validation-PaRMMoSaHN), a genome-scale metabolic model of an organism or community that the file does not name: 11 reactions and 2 genes.

1. Adenosine:phosphate alpha-D-ribosyltransferase, EC 2.4.2.1
   Phosphate + Adenosine <=> Adenine + Ribose 1-phosphate  (cytosol)
   Genes: KDHFCO_08290

2. Deoxyadenosine:orthophosphate ribosyltransferase, EC 2.4.2.1
   Phosphate + Deoxyadenosine <=> Adenine + deoxyribose-1-phosphate  (cytosol)
   Genes: KDHFCO_08290

3. Deoxyguanosine:orthophosphate ribosyltransferase, EC 2.4.2.2, 2.4.2.4
   Phosphate + Deoxyguanosine <=> Guanine + deoxyribose-1-phosphate  (cytosol)
   Genes: KDHFCO_05560 or KDHFCO_08290

4. guanosine:phosphate alpha-D-ribosyltransferase, EC 2.4.2.1
   Phosphate + Guanosine <=> Ribose 1-phosphate + Guanine  (cytosol)
   Genes: KDHFCO_08290

5. inosine:phosphate alpha-D-ribosyltransferase, EC 2.4.2.1
   Phosphate + Inosine <=> Ribose 1-phosphate + HYXN  (cytosol)
   Genes: KDHFCO_08290

6. Deoxyinosine:orthophosphate ribosyltransferase, EC 2.4.2.2, 2.4.2.4
   Phosphate + Deoxyinosine <=> HYXN + deoxyribose-1-phosphate  (cytosol)
   Genes: KDHFCO_05560 or KDHFCO_08290

7. deoxyuridine:orthophosphate 2-deoxy-D-ribosyltransferase, EC 2.4.2.2, 2.4.2.4
   Phosphate + Deoxyuridine <=> Uracil + deoxyribose-1-phosphate  (cytosol)
   Genes: KDHFCO_05560 or KDHFCO_08290

8. purine-nucleoside:phosphate ribosyltransferase, EC 2.4.2.1
   Phosphate + Nebularine <=> Ribose 1-phosphate + Purine  (cytosol)
   Genes: KDHFCO_08290

9. N-Ribosylnicotinamide:orthophosphate ribosyltransferase, EC 2.4.2.1
   Phosphate + N-Ribosylnicotinamide => H+ + Ribose 1-phosphate + Nicotinamide  (cytosol)
   Genes: KDHFCO_08290

10. Nicotinate D-ribonucleoside:orthophosphate ribosyltransferase, EC 2.4.2.1
   Phosphate + Nicotinate D-ribonucleoside => H+ + Ribose 1-phosphate + Niacin  (cytosol)
   Genes: KDHFCO_08290

11. Xanthosine:orthophosphate ribosyltransferase, EC 2.4.2.1
   Phosphate + Xanthosine => Ribose 1-phosphate + XAN  (cytosol)
   Genes: KDHFCO_08290

Subsystem: fluoroacetate and fluorothreonine biosynthesis